One subsystem of Mada106 (Talon-Jost/SynCom), a genome-scale metabolic model of an organism or community that the file does not name: 5 reactions and 1 gene.

- H2O + GTP -> 2 H+ + Formate + 7,8-Dihydroneopterin 3'-triphosphate in the cytosol. GTP 7,8-8,9-dihydrolase (EC 3.5.4.16), encoded by gnl_DSMZ_unitig_0_quiver_consensus_2641159_2640614. KEGG R00424; MetaNetX MNXR100453.
- H2O + Formamidopyrimidine nucleoside triphosphate <-> H+ + Formate + 2,5-Diaminopyrimidine nucleoside triphosphate in the cytosol. formamidopyrimidine nucleoside triphosphate amidohydrolase (EC 3.5.4.16), encoded by gnl_DSMZ_unitig_0_quiver_consensus_2641159_2640614. MetaNetX MNXR105382.
- 2,5-Diaminopyrimidine nucleoside triphosphate <-> 2,5-Diamino-6-(5'-triphosphoryl-3',4'-trihydroxy-2'-oxopentyl)- amino-4-oxopyrimidine in the cytosol. 2,5-Diaminopyrimidine nucleoside triphosphate mutase (EC 3.5.4.16), encoded by gnl_DSMZ_unitig_0_quiver_consensus_2641159_2640614. KEGG R05048; MetaNetX MNXR105383.
- 2,5-Diamino-6-(5'-triphosphoryl-3',4'-trihydroxy-2'-oxopentyl)- amino-4-oxopyrimidine -> H2O + 7,8-Dihydroneopterin 3'-triphosphate in the cytosol. 2-Amino-4-hydroxy-6-(erythro-1,2,3-trihydroxypropyl) dihydropteridine triphosphate hydrolase (EC 3.5.4.16), encoded by gnl_DSMZ_unitig_0_quiver_consensus_2641159_2640614. KEGG R04639; MetaNetX MNXR105370.
- H2O + GTP -> H+ + Formamidopyrimidine nucleoside triphosphate in the cytosol. GTP 8,9-hydrolase (EC 3.5.4.16), encoded by gnl_DSMZ_unitig_0_quiver_consensus_2641159_2640614. MetaNetX MNXR105308.

Subsystem: preQ0 biosynthesis